EMBL GEMs Fusobacterium nucleatum subsp animalis 7 1: Exchange and demand reactions
Organism: Fusobacterium nucleatum subsp animalis 7 1
132 reactions.

Boundary reactions, extracellular space, both ways: (S)-Propane-1,2-diol; D-Glucose; H2O; Meso-2,6-Diaminoheptanedioate; H+; 2-Oxobutanoate; L-Leucine; 3-Methylbutanoic acid; L-alanine-D-glutamate-meso-2,6-diaminoheptanedioate; L-Alanine; Chloride; 6-Phospho-D-gluconate; 4-Aminobutanoate; Acetoacetate; Acetaldehyde; N-Acetyl-D-glucosamine; Acetate; Choline; Phosphate; Ammonium; Adenine; L-Malate; L-Asparagine; L-Cysteine; D-Alanine; L-Glutamine; Glycine; L-Serine; L-Threonine; L-Arginine; Cys-Gly; Maltose; N-Acetyl-D-glucosamine(anhydrous)N-Acetylmuramic acid; Fe3+; L-Lysine; Ornithine; Potassium; L-Proline; Methanol; Butyrate (n-C4:0); Benzoate; Calcium; 1,5-Diaminopentane; Chorismate; Citrate; Magnesium; Mn2+; Co2+; Zinc; Succinate; Formate; Oxalate; CMP; CO2; Core oligosaccharide lipid A; Cu2+; O2; L-Cystathionine; L-Glutamate; Dihydroxyacetone; D-Serine; Ethanolamine; Ethanol; H2; Fe2+; Folate; D-Fructose; Fumarate; Sn-Glycero-3-phosphocholine; Sn-Glycero-3-phosphoethanolamine; Sn-Glycero-3-phospho-1-inositol; Glycerophosphoserine; D-Galactose; Galactitol; Reduced glutathione; D-Gluconate; D Gluconate; D-Glucuronate; D-Glyceraldehyde; Glycerol; 4-Amino-4-deoxy-L-arabinose modified core oligosaccharide lipid A (G. metallireducens, variant 1); Oxidized glutathione; Hydrogen peroxide; Guanine; Hydrogen sulfide; Protoheme; L-Histidine; Hypoxanthine; Hexanoate (n-C6:0); L-Isoleucine; Indole; Myo-Inositol; KDO(2)-lipid IV(A); Lactose; L-Lactate; Two linked disacharide pentapeptide murein units (uncrosslinked, middle of chain); Two disacharide linked murein units, pentapeptide crosslinked tetrapeptide (A2pm->D-ala) (middle of chain); Three disacharide linked murein units (pentapeptide crosslinked tetrapeptide (A2pm->D-ala) tetrapeptide corsslinked tetrapeptide (A2pm->D-ala)) (middle of chain); Two disacharide linked murein units, tetrapeptide corsslinked tetrapeptide (A2pm->D-ala) (middle of chain); Three disacharide linked murein units (tetrapeptide crosslinked tetrapeptide (A2pm->D-ala) & tetrapeptide corsslinked tetrapeptide (A2pm->D-ala)) (middle of chain); Two linked disacharide pentapeptide and tetrapeptide murein units (uncrosslinked, middle of chain); Two linked disacharide tetrapeptide murein units (uncrosslinked, middle of chain); Two linked disacharide tetrapeptide and tripeptide murein units (uncrosslinked, middle of chain); Two linked disacharide pentapeptide and tripeptide murein units (uncrosslinked, middle of chain); L-Methionine; Undecaprenyl diphosphate; NMN; Nitrite; Nitrate; (O16 antigen)x4 core oligosaccharide lipid A; Phenylacetic acid; (R)-Pantothenate; Propionate (n-C3:0); L-Prolinylglycine; Putrescine; Pyruvate; Sulfate; L-Tryptophan; L-Tyrosine; L-Valine; Spermidine; Urea; D-Ribose; D-Sorbitol; Sulfur; Toluene; Undecaprenyl phosphate; Uracil.

Boundary reactions, cytosol, leaves the system: P-Cresol; 5'-deoxyribose; (2R,4S)-2-methyl-2,3,3,4-tetrahydroxytetrahydrofuran; Siroheme.